Cardiolipin Biosynthesis CL(i-12:0/a-25:0/i-15:0/i-13:0)[rac] (SMP0371877)

Organism: Homo sapiens
Category: Metabolite Pathway / Metabolic

Summary
Cardiolipin (CL) is an important component of the inner mitochondrial membrane where it constitutes about 20% of the total lipid composition. It is essential for the optimal function of numerous enzymes that are involved in mitochondrial energy metabolism (Wikipedia). Cardiolipin biosynthesis occurs mainly in the mitochondria, but there also exists an alternative synthesis route for CDP-diacylglycerol that takes place in the endoplasmic reticulum. This second route may supplement this pathway. All membrane-localized enzymes are coloured dark green in the image. First, dihydroxyacetone phosphate (or glycerone phosphate) from glycolysis is used by the cytosolic enzyme glycerol-3-phosphate dehydrogenase [NAD(+)] to synthesize sn-glycerol 3-phosphate. Second, the mitochondrial outer membrane enzyme glycerol-3-phosphate acyltransferase esterifies an acyl-group to the sn-1 position of sn-glycerol 3-phosphate to form 1-acyl-sn-glycerol 3-phosphate (lysophosphatidic acid or LPA). Third, the enzyme 1-acyl-sn-glycerol-3-phosphate acyltransferase converts LPA into phosphatidic acid (PA or 1,2-diacyl-sn-glycerol 3-phosphate) by esterifying an acyl-group to the sn-2 position of the glycerol backbone. PA is then transferred to the inner mitochondrial membrane to continue cardiolipin synthesis. Fourth, magnesium-dependent phosphatidate cytidylyltransferase catalyzes the conversion of PA into CDP-diacylglycerol. Fifth, CDP-diacylglycerol--glycerol-3-phosphate 3-phosphatidyltransferase synthesizes phosphatidylglycerophosphate (PGP). Sixth, phosphatidylglycerophosphatase and protein-tyrosine phosphatase dephosphorylates PGP to form phosphatidylglycerol (PG). Last, cardiolipin synthase catalyzes the synthesis of cardiolipin by transferring a phosphatidyl group from a second CDP-diacylglycerol to PG. It requires a divalent metal cation cofactor.

Proteins
Glycerol-3-phosphate dehydrogenase [NAD(+)], cytoplasmic (GPD1, P21695); 1-Acyl-sn-glycerol-3-phosphate acyltransferase epsilon (AGPAT5, Q9NUQ2); Phosphatidate cytidylyltransferase 2 (CDS2, O95674); CDP-diacylglycerol--glycerol-3-phosphate 3-phosphatidyltransferase, mitochondrial (PGS1, Q32NB8); Phosphatidylglycerophosphatase and protein-tyrosine phosphatase 1 (PTPMT1, Q8WUK0); Cardiolipin synthase (CRLS1, Q9UJA2); Glycerol-3-phosphate acyltransferase

Genes in the diagram
GPAM

Metabolites
Anteisopentacosanoyl-CoA; CDP-DG(i-12:0/a-25:0); CDP-DG(i-15:0/i-13:0); Coenzyme A; Cytidine monophosphate; Cytidine triphosphate; Dihydroxyacetone phosphate; Glycerol 3-phosphate; Hydrogen Ion; Isododecanoyl-CoA; LysoPA(i-12:0/0:0); NAD; NADH; PA(i-12:0/a-25:0); PG(16:0/16:0); PGP(i-12:0/a-25:0); Phosphate; Pyrophosphate; Water

Reactions among these elements
1. Dihydroxyacetone phosphate + NADH => Glycerol 3-phosphate + NAD; enzyme: Glycerol-3-phosphate dehydrogenase [NAD(+)], cytoplasmic (GPD1)
2. Isododecanoyl-CoA + Glycerol 3-phosphate => Coenzyme A + LysoPA(i-12:0/0:0); enzyme: Glycerol-3-phosphate acyltransferase (GPAM)
3. LysoPA(i-12:0/0:0) + Anteisopentacosanoyl-CoA => PA(i-12:0/a-25:0) + Coenzyme A; enzyme: 1-Acyl-sn-glycerol-3-phosphate acyltransferase epsilon (AGPAT5)
4. Cytidine triphosphate + PA(i-12:0/a-25:0) => Pyrophosphate + CDP-DG(i-12:0/a-25:0); enzyme: Phosphatidate cytidylyltransferase 2 (CDS2)
5. CDP-DG(i-12:0/a-25:0) + Glycerol 3-phosphate => PGP(i-12:0/a-25:0) + Cytidine monophosphate; enzyme: CDP-diacylglycerol--glycerol-3-phosphate 3-phosphatidyltransferase, mitochondrial (PGS1)

References
PMID 16678169, PMID 21173190, PMID 22409430, PMID 16460752, PMID 24549054, PMID 7772607, PMID 14702039, PMID 17974005